Peptidoglycan biosynthesis in Arcobacter nitrofigilis (strain ATCC 33309 / DSM 7299 / LMG 7604 / NCTC 12251 / CI)
Subsystem of Path2Models BMID000000140561, a genome-scale metabolic model of Arcobacter nitrofigilis (strain ATCC 33309 / DSM 7299 / LMG 7604 / NCTC 12251 / CI). It holds 14 reactions and 11 genes.
The model assigns no subsystems; reactions are grouped by the KEGG pathway of their KEGG reaction, so a group may be only a fragment of its pathway. Arrows are two-way because the pipeline did not curate directions.

- H(+) + UDP-N-acetylmuramoyl-L-alanyl-D-glutamyl-6-carboxy-L-lysyl-D-alanyl-D-alanine + ADP + phosphate ⇌ UDP-N-acetylmuramoyl-L-alanyl-D-gamma-glutamyl-meso-2,6-diaminoheptanedioate(4-) + ATP + D-alanyl-D-alanine in the intracellular. UDP-N-acetylmuramoyl-L-alanyl-D-glutamyl-meso-2,6-diaminoheptanedioate:D-alanyl-D-alanine ligase(ADP-forming) (EC 6.3.2.10, 6.3.2.15), encoded by Arnit_1085. KEGG R04617.
- H(+) + D-alanyl-D-alanine + ADP + phosphate ⇌ 2 D-alanine zwitterion + ATP in the intracellular. D-alanine:D-alanine ligase (ADP-forming) (EC 6.3.2.4), encoded by Arnit_1083 or Arnit_2404. KEGG R01150.
- H(+) + ADP + UDP-N-acetyl-alpha-D-muramoyl-L-alanyl-gamma-D-glutamyl-L-lysyl-D-alanyl-D-alanine + phosphate ⇌ ATP + D-alanyl-D-alanine + UDP-N-acetylmuramoyl-L-alanyl-D-gamma-glutamyl-L-lysine(3-) in the intracellular. UDP-N-acetylmuramoyl-L-alanyl-D-glutamyl-L-lysine:alanyl-D-alanine ligase (ADP-forming) (EC 6.3.2.10), encoded by Arnit_1085. KEGG R04573.
- H(+) + UDP-N-acetylmuramoyl-L-alanyl-D-gamma-glutamyl-meso-2,6-diaminoheptanedioate(4-) + ADP + phosphate ⇌ ATP + meso-2,6-diaminopimelic acid dizwitterion + UDP-N-acetylmuramoyl-L-alanyl-D-glutamate(4-) in the intracellular. UDP-N-acetylmuramoyl-L-alanyl-D-glutamate:(L)-meso-2,6-diaminoheptanedioate gamma-ligase (ADP-forming) (EC 6.3.2.13), encoded by Arnit_0771. KEGG R02788.
- H(+) + ADP + phosphate + UDP-N-acetylmuramoyl-L-alanyl-D-glutamate(4-) ⇌ UDP-N-acetylmuramoyl-L-alaninate(3-) + ATP + D-glutamate in the intracellular. UDP-N-acetylmuramoyl-L-alanine:D-glutamate ligase(ADP-forming) (EC 6.3.2.9), encoded by Arnit_2626. KEGG R02783.
- H(+) + UDP-N-acetylmuramoyl-L-alaninate(3-) + ADP + phosphate ⇌ ATP + L-alanine zwitterion + UDP-N-acetyl-alpha-D-muramate in the intracellular. UDP-N-acetylmuramate:L-alanine ligase (ADP-forming) (EC 6.3.2.8), encoded by Arnit_2844. KEGG R03193.
- H(+) + NADH(2-) + UDP-N-acetyl-3-O-(1-carboxylatovinyl)-alpha-D-glucosamine ⇌ UDP-N-acetyl-alpha-D-muramate + NAD(+) in the intracellular. UDP-N-acetylmuramate:NADP+ oxidoreductase (EC 1.1.1.158), encoded by Arnit_2963. KEGG R03191.
- H(+) + UDP-N-acetyl-3-O-(1-carboxylatovinyl)-alpha-D-glucosamine + NADPH ⇌ NADP(+) + UDP-N-acetyl-alpha-D-muramate in the intracellular. UDP-N-acetylmuramate:NADP+ oxidoreductase (EC 1.1.1.158), encoded by Arnit_2963. KEGG R03192.
- H2O + Undecaprenyl diphosphate ⇌ H(+) + ditrans,octacis-undecaprenyl phosphate + phosphate in the intracellular. undecaprenyl-diphosphate phosphohydrolase (EC 3.6.1.27), encoded by Arnit_2636. KEGG R05627.
- undecaprenyldiphosphonato-N-acetylmuramoyl-L-alanyl-D-gamma-glutamyl-L-lysyl-D-alanyl-D-alanine + UMP(2-) ⇌ UDP-N-acetyl-alpha-D-muramoyl-L-alanyl-gamma-D-glutamyl-L-lysyl-D-alanyl-D-alanine + ditrans,octacis-undecaprenyl phosphate in the intracellular. UDPMurAc(oyl-L-Ala-D-gamma-Glu-L-Lys-D-Ala-D-Ala):undecaprenyl-phosphate phospho-N-acetylmuramoyl-pentapeptide-transferase (EC 2.7.8.13), encoded by Arnit_2627. KEGG R05629.
- UDP-N-acetylmuramoyl-L-alanyl-D-glutamyl-6-carboxy-L-lysyl-D-alanyl-D-alanine + ditrans,octacis-undecaprenyl phosphate ⇌ N-acetylmuramoyl-L-alanyl-D-glutamyl-meso-2,6-diaminopimelyl-D-alanyl-D-alanine-diphosphoundecaprenol + UMP(2-) in the intracellular. UDP-N-acetylmuramoyl-L-alanyl-gamma-D-glutamyl-meso-2,6-diaminopimeloyl-D-alanyl-D-alanine:undecaprenyl-phosphate phospho-N-acetylmuramoyl-pentapeptide-transferase (EC 2.7.8.13), encoded by Arnit_2627. KEGG R05630.
- H(+) + N-acetylmuramoyl-L-alanyl-D-glutamyl-meso-2,6-diaminopimelyl-D-alanyl-D-alanine-diphosphoundecaprenyl-N-acetylglucosamine + UDP ⇌ N-acetylmuramoyl-L-alanyl-D-glutamyl-meso-2,6-diaminopimelyl-D-alanyl-D-alanine-diphosphoundecaprenol + UDP-N-acetyl-alpha-D-glucosamine(2-) in the intracellular. UDP-N-acetyl-D-glucosamine:undecaprenyl-diphospho-N-acetylmuramoyl-L-alanyl-gamma-D-glutamyl-meso-2,6-diaminopimeloyl-D-alanyl-D-alanine 4-beta-N-acetylglucosaminlytransferase (EC 2.4.1.227), encoded by Arnit_2637. KEGG R05032, R06174.
- UDP-N-acetyl-alpha-D-glucosamine(2-) + phosphoenolpyruvate ⇌ UDP-N-acetyl-3-O-(1-carboxylatovinyl)-alpha-D-glucosamine + phosphate in the intracellular. Phosphoenolpyruvate:UDP-N-acetyl-D-glucosamine 1-carboxyvinyl-transferase (EC 2.5.1.7), encoded by Arnit_2294. KEGG R00660.
- H(+) + undecaprenyldiphosphonato-N-acetyl-(N-acetylglucosaminyl)muramoyl-L-alanyl-gamma-D-glutamyl-L-lysyl-D-alanyl-D-alanine + UDP ⇌ undecaprenyldiphosphonato-N-acetylmuramoyl-L-alanyl-D-gamma-glutamyl-L-lysyl-D-alanyl-D-alanine + UDP-N-acetyl-alpha-D-glucosamine(2-) in the intracellular. UDP-N-acetyl-D-glucosamine:N-acetyl-alpha-D-muramyl(oyl-L-Ala-gamma-D-Glu-L-Lys-D-Ala-D-Ala)-diphosphoundecaprenol 4-beta-N-acetylglucosaminlytransferase (EC 2.4.1.227), encoded by Arnit_2637. KEGG R05662, R06173.

Genes: Arnit_1085, Arnit_0771, Arnit_2844, Arnit_2626, Arnit_1083, Arnit_2404, Arnit_2294, Arnit_2963, Arnit_2636, Arnit_2637, Arnit_2627